EMBL GEMs Lactobacillus rogosae ATCC 27753: Nucleotide Metabolism
Organism: Lactobacillus rogosae ATCC 27753
3 reactions and 3 genes.
The model file names no subsystems; reactions are grouped by the subsystem or pathway that their identifiers have in BiGG, VMH, KEGG or MetaCyc, so a group may be only a fragment of its pathway.

reaction | equation | compartment | EC | gene rule | PMID
ADK2: Adenylate kinase (Inorganic triphosphate) | AMP + Inorganic triphosphate <-> ADP + Diphosphate | cytosol | 2.7.4.3 | WP_055177150.1 | -
CTPS1: CTP synthase  NH3 | ATP + Ammonium + UTP -> ADP + CTP + 2 H+ + Phosphate | cytosol | 6.3.4.2 | WP_022501968.1 | -
MCSNAH: 5-Methylcytosine aminohydrolase | H+ + H2O + 5-Methylcytosine <-> Ammonium + Thymine | cytosol | 3.5.4.1 | WP_090141264.1 | -

Genes: WP_055177150.1, WP_022501968.1, WP_090141264.1